Small Molecule Metabolism in an organism or community that the file does not name
Subsystem of iTri101 (Robaina/cgem_galapagos), a genome-scale metabolic model of an organism or community that the file does not name. It holds 3 reactions and 6 genes.

1. S-hydroxymethylglutathione dehydrogenase (SM_SHGD), EC 1.1.1.284, 1.1.1.1
   NAD+ + S-hydroxymethylglutathione <-> NADH + S-formylglutathione  (cytosol)
   Genes: Tery_2840

2. Alcohol dehydrogenase (SM_but), EC 1.1.1.-
   NAD+ + butanol -> NADH + H+ + butanal  (cytosol)
   Genes: Tery_2910 and Tery_2840 and Tery_2449 and Tery_1832 and Tery_0562 and Tery_0561

3. Alcohol dehydrogenase (SM_butP), EC 1.1.1.-
   NADP+ + butanol -> NADPH + H+ + butanal  (cytosol)
   Genes: Tery_2910 and Tery_2840 and Tery_2449 and Tery_1832 and Tery_0562 and Tery_0561

Genes: Tery_2840, Tery_2910, Tery_2449, Tery_1832, Tery_0562, Tery_0561